Porphyrin and chlorophyll metabolism in Lactobacillus sp. UMNPBX17
Subsystem of Lactobacillus sp. UMNPBX17 (Tjmoutinho/Lactobacillus), a genome-scale metabolic model of Lactobacillus sp. UMNPBX17. It holds 24 reactions and 1 gene.
The model file names no subsystems; reactions are grouped by the subsystem or pathway that their identifiers have in BiGG, VMH, KEGG or MetaCyc, so a group may be only a fragment of its pathway.

1. L-Glutamate:tRNA(Glu) ligase (AMP-forming) (rxn06937_c), EC 6.1.1.17, 6.1.1.24
   ATP + L-Glutamate + tRNA-Glu → PPi + AMP + H+ + L-Glutamyl-tRNA-Glu  (cytosol)
   Genes: 2042030_._3_._peg_._613

2. ATP:cobinamide Cobeta-adenosyltransferase (rxn05029_c), EC 2.5.1.17
   ATP + H+ + Cobinamide → Triphosphate + Adenosyl cobinamide  (cytosol)

3. ATP:cob(I)yrinic acid-a,c-diamide Cobeta-adenosyltransferase (rxn03535_c), EC 2.5.1.17
   Triphosphate + Adenosyl cobyrinate diamide → ATP + H+ + Cob(I)yrinate diamide  (cytosol)

4. Adenosyl cobinamide kinase (rxn03536_c), EC 2.7.1.156
   ATP + Adenosyl cobinamide → ADP + H+ + Adenosyl cobinamide phosphate  (cytosol)

5. Adenosyl cobinamide phosphate guanyltransferase (rxn03537_c), EC 2.7.7.62
   GTP + Adenosyl cobinamide phosphate → PPi + H+ + Adenosylcobinamide-GDP  (cytosol)

6. Adenosylcobalamin 5'-phosphate synthase (rxn03538_c), EC 2.7.8.26
   alpha-Ribazole + Adenosylcobinamide-GDP → H+ + GMP + Calomide  (cytosol)

7. adenosylcobyric acid:(R)-1-aminopropan-2-ol ligase (ADP-forming) (rxn05054_c), EC 6.3.1.10
   ADP + Phosphate + H+ + Adenosyl cobinamide → ATP + 1-Aminopropan-2-ol + Adenosylcobyric acid  (cytosol)

8. adenosylcobyric acid synthase (glutamine-hydrolysing) (rxn03540_c), EC 6.3.5.10
   4 ADP + 4 Phosphate + 4 L-Glutamate + 4 H+ + Adenosylcobyric acid → 4 H2O + 4 ATP + 4 L-Glutamine + Adenosyl cobyrinate diamide  (cytosol)

9. sirohydrochlorin cobalt-lyase (rxn04045_c), EC 4.99.1.3
   2 H+ + Cobalt-precorrin 2 → Co2+ + Sirohydrochlorin  (cytosol)

10. S-Adenosyl-L-methionine:uroporphyrin-III C-methyltransferase (rxn02056_c), EC 4.99.1.4
   Sirohydrochlorin + Fe2+ → 2 H+ + Siroheme  (cytosol)

11. Nicotinate-nucleotide:dimethylbenzimidazole phospho-D-ribosyltransferase (rxn02897_c), EC 2.4.2.21
   Nicotinate ribonucleotide + Dimethylbenzimidazole → H+ + Niacin + alpha-Ribazole 5'-phosphate  (cytosol)

12. alpha-ribazole 5-phosphate phosphatase (rxn03150_c), EC 3.1.3.73
   H2O + alpha-Ribazole 5'-phosphate → Phosphate + alpha-Ribazole  (cytosol)

13. cobyrinate:L-glutamine amido-ligase (ADP-forming) (rxn06979_c), EC 6.3.5.11
   2 ADP + 2 Phosphate + 2 L-Glutamate + 2 H+ + Cob(II)yrinate diamide → 2 H2O + 2 ATP + 2 L-Glutamine + Cobyrinate  (cytosol)

14. precorrin-8X methylmutase (rxn04052_c), EC 5.4.1.2, 5.4.99.60
   Cobyrinate → 2 H+ + Cobalt-precorrin 8  (cytosol)

15. protoheme ferro-lyase (protoporphyrin-forming) (rxn00224_c), EC 4.99.1.1
   Heme + 2 H+ → Protoporphyrin + Fe2+  (cytosol)

16. Protoporphyrinogen-IX:oxygen oxidoreductase (rxn02304_c), EC 1.3.3.4
   6 H2O + 2 Protoporphyrin → 3 O2 + 2 ProtoporphyrinogenIX  (cytosol)

17. Coproporphyrinogen:oxygen oxidoreductase(decarboxylating) (rxn02303_c), EC 1.3.3.3
   2 H2O + 2 CO2 + ProtoporphyrinogenIX → O2 + 2 H+ + CoproporphyrinogenIII  (cytosol)

18. Uroporphyrinogen-III carboxy-lyase (rxn02288_c), EC 4.1.1.37
   4 CO2 + CoproporphyrinogenIII → 4 H+ + UroporphyrinogenIII  (cytosol)

19. S-Adenosyl-L-methionine:uroporphyrin-III C-methyltransferase (rxn02287_c), EC 2.1.1.107
   2 S-Adenosyl-L-methionine + UroporphyrinogenIII → 2 S-Adenosyl-homocysteine + H+ + Precorrin 2  (cytosol)

20. precorrin-3B C17-methyltransferase (rxn04047_c), EC 2.1.1.131
   S-Adenosyl-homocysteine + Cobalt-precorrin 4 → S-Adenosyl-L-methionine + Cobalt-precorrin 3  (cytosol)

21. cobalt-precorrin-4 methyltransferase (rxn04048_c), EC 2.1.1.133
   S-Adenosyl-homocysteine + H+ + Cobalt-precorrin 5 → S-Adenosyl-L-methionine + Cobalt-precorrin 4  (cytosol)

22. S-Adenosyl-L-methionine:uroporphyrin-III C-methyltransferase (rxn02774_c), EC 1.3.1.76
   NAD + Precorrin 2 → NADH + 2 H+ + Sirohydrochlorin  (cytosol)

23. Fe(II):oxygen oxidoreductase (rxn00056_c), EC 1.16.3.1
   2 H2O + 4 fe3 → O2 + 4 H+ + 4 Fe2+  (cytosol)

24. precorrin-6A reductase (rxn04050_c), EC 1.3.1.54
   NADP + Cobalt-precorrin 6B → NADPH + H+ + Cobalt-precorrin 6  (cytosol)